# Cardiolipin Biosynthesis CL(11:0/14:0/i-19:0/20:0) (PW185962)

Organism: Homo sapiens
Category: Metabolic

## Description
Cardiolipin (CL) is an important component of the inner mitochondrial membrane where it constitutes about 20% of the total lipid composition. It is essential for the optimal function of numerous enzymes that are involved in mitochondrial energy metabolism (Wikipedia). Cardiolipin biosynthesis occurs mainly in the mitochondria, but there also exists an alternative synthesis route for CDP-diacylglycerol that takes place in the endoplasmic reticulum. This second route may supplement this pathway. All membrane-localized enzymes are coloured dark green in the image. First, dihydroxyacetone phosphate (or glycerone phosphate) from glycolysis is used by the cytosolic enzyme glycerol-3-phosphate dehydrogenase [NAD(+)] to synthesize sn-glycerol 3-phosphate. Second, the mitochondrial outer membrane enzyme glycerol-3-phosphate acyltransferase esterifies an acyl-group to the sn-1 position of sn-glycerol 3-phosphate to form 1-acyl-sn-glycerol 3-phosphate (lysophosphatidic acid or LPA). Third, the enzyme 1-acyl-sn-glycerol-3-phosphate acyltransferase converts LPA into phosphatidic acid (PA or 1,2-diacyl-sn-glycerol 3-phosphate) by esterifying an acyl-group to the sn-2 position of the glycerol backbone. PA is then transferred to the inner mitochondrial membrane to continue cardiolipin synthesis. Fourth, magnesium-dependent phosphatidate cytidylyltransferase catalyzes the conversion of PA into CDP-diacylglycerol. Fifth, CDP-diacylglycerol--glycerol-3-phosphate 3-phosphatidyltransferase synthesizes phosphatidylglycerophosphate (PGP). Sixth, phosphatidylglycerophosphatase and protein-tyrosine phosphatase dephosphorylates PGP to form phosphatidylglycerol (PG). Last, cardiolipin synthase catalyzes the synthesis of cardiolipin by transferring a phosphatidyl group from a second CDP-diacylglycerol to PG. It requires a divalent metal cation cofactor.

## References
PMID 16678169, PMID 21173190, PMID 22409430, PMID 16460752